One subsystem of KBase model GCF_001941345.1, a genome-scale metabolic model of Corynebacterium stationis: 4 reactions and 5 genes.
The model file names no subsystems; reactions are grouped by the subsystem or pathway that their identifiers have in BiGG, VMH, KEGG or MetaCyc, so a group may be only a fragment of its pathway.

reaction | equation | compartment | EC | gene rule | PMID
Biotin synthase | S-Adenosyl-L-methionine + S + Dethiobiotin -> L-Methionine + H+ + BIOT + 5'-Deoxyadenosine | cytosol | 2.8.1.6 | bioB | -
2C-methyl-D-erythritol 2,4 cyclodiphosphate dehydratase | NADH + H+ + 2-C-methyl-D-erythritol2-4-cyclodiphosphate -> H2O + NAD + 1-Hydroxy-2-methyl-2-butenyl 4-diphosphate | cytosol | - | ispG | -
thiazole phosphate synthesis | ATP + L-Tyrosine + L-Cysteine + 1-deoxy-D-xylulose5-phosphate -> H2O + CO2 + PPi + AMP + L-Alanine + 2 H+ + 4-Methyl-5--2-phosphoethyl-thiazole + 4-Hydroxy-benzylalcohol | cytosol | - | CSTAT_RS04395 and CSTAT_RS07750 and CSTAT_RS04400 | -
S-adenosylmethione:2-demethylmenaquinone methyltransferase | S-Adenosyl-L-methionine + 2-Demethylmenaquinone 8 -> S-Adenosyl-homocysteine + H+ + Menaquinone 8 | cytosol | - | - | -

Genes: bioB, ispG, CSTAT_RS04395, CSTAT_RS07750, CSTAT_RS04400

Subsystem: Cofactor and Prosthetic Group Biosynthesis